Pathway: Cyanoamino acid metabolism - Shewanella sp. Pdp11
KEGG pathway shep00460
Organism: Shewanella sp. Pdp11 (Prokaryotes > Bacteria > other Gammaproteobacteria > Shewanella)
Genes are placed on KEGG's reference pathway by orthology. The organism may not use every step.
Only part of this genome's gene assignments is listed here.
Class: Metabolism > Metabolism of other amino acids

## Reactions
  L-Asparagine => L-Aspartate. L-Asparagine + H2O <=> L-Aspartate + Ammonia (R00485, EC 3.5.1.1). Catalysed by L-asparaginase: ansA (AYJ58_13760).
  Glycine <=> L-Serine. 5,10-Methylenetetrahydrofolate + Glycine + H2O <=> Tetrahydrofolate + L-Serine (R00945, EC 2.1.2.1). Catalysed by glycine hydroxymethyltransferase: glyA (AYJ58_18190).
